One subsystem of AGORA2 Streptococcus agalactiae MRI Z1 212, a genome-scale metabolic model of Streptococcus agalactiae MRI Z1 212, version 2.01: 4 reactions and 3 genes.

- Dimethylallyl diphosphate + Isopentenyl diphosphate -> Geranyl diphosphate + Diphosphate in the cytosol. Dimethylallyltranstransferase (EC 2.5.1.1), encoded by unknown genes and SAG0160_RS112060 and unknown gene. Rhea 22411; KEGG R01658; MetaNetX MNXR97512.
- Geranyl diphosphate + Isopentenyl diphosphate -> Farnesyl diphosphate + Diphosphate in the cytosol. Geranyltranstransferase (EC 2.5.1.10), encoded by unknown genes and SAG0160_RS112060) or SAG0160_RS112060. Rhea 19364; KEGG R02003; MetaNetX MNXR99634.
- Farnesyl diphosphate + Isopentenyl diphosphate -> 2-trans,6-trans,10-trans-geranylgeranyl diphosphate(3-) + Diphosphate in the cytosol. Farnesyltranstransferase (EC 2.5.1.29), encoded by SAG0160_RS112960. MetaNetX MNXR55435.
- Farnesyl diphosphate + Isopentenyl diphosphate -> Diphosphate + trans,trans,cis-Geranylgeranyl diphosphate in the cytosol. Farnesyltranstransferase (Trans, Trans, Cis-Geranylgeranyl Diphosphate-Generating) (EC 2.5.1.-), encoded by SAG0160_RS119910. MetaNetX MNXR99666.

Subsystem: Cholesterol metabolism